Sulfur relay system - Pseudomonas paraeruginosa
KEGG pathway ppaa04122
Organism: Pseudomonas paraeruginosa (Prokaryotes > Bacteria > other Gammaproteobacteria > Pseudomonas)
The steps and any description are KEGG's general ones. This genome's genes are matched to them by orthology.
Only part of this genome's gene assignments is listed here.
Class: Genetic Information Processing > Folding, sorting and degradation

Ubiquitin and ubiquitin-like proteins (Ubls) are signalling messengers that control many cellular functions, such as cell proliferation, apoptosis, and DNA repair. It is suggested that Ub-protein modification evolved from prokaryotic sulfurtransfer systems. Molybdenum cofactor (Moco) and thiamin are sulfur-containing cofactors whose biosynthesis includes a key sulfur transfer step that uses unique sulfur carrier proteins, MoaD and ThiS. Ubiquitin, MoaD, and ThiS are all structurally related proteins whose C-termini are activated through adenylation by homologous E1-like enzymes. s2T biosynthesis may share similar chemistry with Moco and thiamin synthesis. In Saccharomyces cerevisiae, Urm1 and Uba4 function as part of a ubl protein conjugation system, though they have sequence homology to bacterial sulfur-transfer enzymes and the ability to function in sulfur transfer.

[Interactions and regulation (reference wiring, genes placed by orthology)]
- Key: -> activation, -| inhibition, => induced expression, =| repressed expression, --- binding, -+- dissociation, ..> indirect effect, -/- lost interaction, ... state change.
- iscS -> B7D75_25775 [TST]

[Genes]
- B7D75_25775: sulfurtransferase [K01011; EC 2.8.1.1, 2.8.1.2]
- B7D75_05180: molybdopterin synthase catalytic subunit MoaE [K03635; EC 2.8.1.12]
- moaC (B7D75_05170): cyclic pyranopterin monophosphate synthase MoaC [K03637; EC 4.6.1.17]
- moaB (B7D75_05185): molybdenum cofactor biosynthesis protein B [K03638; EC 2.7.7.75]
- moaB (B7D75_10020): molybdenum cofactor biosynthesis protein B [K03638; EC 2.7.7.75]
- moaA (B7D75_05405): GTP 3',8-cyclase MoaA [K03639; EC 4.1.99.22]
- moaA (B7D75_17410): GTP 3',8-cyclase MoaA [K03639; EC 4.1.99.22]
- iscS (B7D75_05995): cysteine desulfurase [K04487; EC 2.8.1.7]
- dsrH (B7D75_11975): tRNA 2-thiouridine synthesizing protein B [K07237]
